Lysine biosynthesis in Lactiplantibacillus plantarum
Subsystem of Lactobacillus plantarum FMNP01 (Tjmoutinho/Lactobacillus), a genome-scale metabolic model of Lactiplantibacillus plantarum. It holds 7 reactions and 4 genes.
The model file names no subsystems; reactions are grouped by the subsystem or pathway that their identifiers have in BiGG, VMH, KEGG or MetaCyc, so a group may be only a fragment of its pathway.

- H2O + N-acetyl-LL-2,6-diaminopimelate ⇌ Acetate + LL-2,6-Diaminopimelate in the cytosol. N6-Acetyl-LL-2,6-diaminoheptanedioate amidohydrolase (EC 3.5.1.47), encoded by 1590__SBML_DOTJSBML_DOT__peg_._1426.
- LL-2,6-Diaminopimelate ⇌ meso-2,6-Diaminopimelate in the cytosol. LL-2,6-Diaminoheptanedioate 2-epimerase (EC 5.1.1.7), encoded by 1590__SBML_DOTJSBML_DOT__peg_._1507.
- H+ + meso-2,6-Diaminopimelate ⇌ CO2 + L-Lysine in the cytosol. meso-2,6-diaminoheptanedioate carboxy-lyase (L-lysine-forming) (EC 4.1.1.20), encoded by 1590__SBML_DOTJSBML_DOT__peg_._1938.
- ATP + meso-2,6-Diaminopimelate + UDP-N-acetylmuramoyl-L-alanyl-D-glutamate → ADP + Phosphate + H+ + UDP-N-acetylmuramoyl-L-alanyl-D-gamma-glutamyl-meso-2-6-diaminopimelate in the cytosol. UDP-N-acetylmuramoyl-L-alanyl-D-glutamate:(L)-meso-2,6-diaminoheptanedioate gamma-ligase (ADP-forming) (EC 6.3.2.13), no gene assigned.
- ATP + Ala-Ala + UDP-N-acetylmuramoyl-L-alanyl-D-gamma-glutamyl-meso-2-6-diaminopimelate → ADP + Phosphate + H+ + UDP-N-acetylmuramoyl-L-alanyl-D-glutamyl-6-carboxy-L-lysyl-D-alanyl- D-alanine in the cytosol. UDP-N-acetylmuramoyl-L-alanyl-D-glutamyl-meso-2,6-diaminoheptanedioate:D-alanyl-D-alanine ligase(ADP-forming) (EC 6.3.2.10, 6.3.2.15), no gene assigned.
- L-2-Amino-6-oxopimelate → H2O + H+ + tetrahydrodipicolinate in the cytosol. rxn03012 (EC 3.5.99.-), no gene assigned.
- H2O + Acetyl-CoA + tetrahydrodipicolinate ⇌ CoA + L-2-Acetamido-6-oxopimelate in the cytosol. Acetyl-CoA:L-2,3,4,5-tetrahydrodipicolinate N2-acetyltransferase (EC 2.3.1.89), encoded by 1590__SBML_DOTJSBML_DOT__peg_._1425.

Genes: 1590__SBML_DOTJSBML_DOT__peg_._1425, 1590__SBML_DOTJSBML_DOT__peg_._1507, 1590__SBML_DOTJSBML_DOT__peg_._1426, 1590__SBML_DOTJSBML_DOT__peg_._1938